One subsystem of ModelinRefCondition_dad_5 (SystemsBioinformatics/cbmpy), a genome-scale metabolic model of an organism or community that the file does not name: 13 reactions.
The model file names no subsystems; reactions are grouped by the subsystem or pathway that their identifiers have in BiGG, VMH, KEGG or MetaCyc, so a group may be only a fragment of its pathway.

reaction | equation | compartment | EC | gene rule | PMID
Geranylgeranyl-diphosphate_geranylgeranyl-diphosphate geranylgeranyltransferase | 2 Geranylgeranyl diphosphate → Diphosphate + Prephytoene diphosphate | cytosol | 2.5.1.32, 2.5.1.99 | - | -
prephytoene diphosphate_geranylgeranyl-diphosphategeranylgeranyltransferase | Prephytoene diphosphate → Diphosphate + Phytoene | cytosol | - | - | -
Phytoene dehydrogenase | NAD+ + Phytoene → H+ + NADH + Phytofluene | cytosol | - | - | -
Phytofluene dehydrogenase(2) | NADP+ + Phytofluene → H+ + NADPH + zeta-Carotene | cytosol | - | - | -
zeta-carotene desaturase | H+ + O2 + NADPH + zeta-Carotene → 2 H2O + NADP+ + Neurosporene | cytosol | - | - | -
zeta-carotene desaturase(2) | H+ + O2 + NADPH + Neurosporene → 2 H2O + NADP+ + Lycopene | cytosol | - | - | -
Lycopene cyclase | Lycopene → gamma-Carotene | cytosol | 5.5.1.19 | - | -
gamma carotene bcyclase | gamma-Carotene → beta-Carotene | cytosol | 5.5.1.19 | - | -
beta-carotene ketolase | O2 + beta-Carotene → H2O + Echinenone | cytosol | 1.13.99, 1.14.99 | - | -
beta-carotene hydroxylase | H+ + O2 + NADPH + beta-Carotene → H2O + NADP+ + beta-Cryptoxanthin | cytosol | - | - | -
beta-carotene hydroxylase | H+ + O2 + NADPH + beta-Cryptoxanthin → H2O + NADP+ + Zeaxanthin | cytosol | - | - | -
Phytofluene dehydrogenase | NAD+ + Phytofluene → H+ + NADH + zeta-Carotene | cytosol | - | - | -
Phytoene dehydrogenase(2) | NADP+ + Phytoene → H+ + NADPH + Phytofluene | cytosol | - | - | -

Subsystem: Carotenoid biosynthesis